One subsystem of blankName (saracardoso/Metabolic_Models), a genome-scale metabolic model of Homo sapiens: 21 reactions and 45 genes.

1. MAR00153, EC 6.2.1.17, 6.2.1.1, 3.1.2.2
   ATP + CoA + propanoate => AMP + PPi + propanoyl-CoA  (cytosol)
   Genes: ACSS3 or ACSS2 or ACSS1
   Evidence: PMID 11013297, 11013297, 10843999, 11150295, 1924964, 2009071, 7341659 Closed in the default model.

2. MAR04331, EC 6.2.1.17, 6.2.1.1
   AMP + H+ + propanoyl-CoA => CoA + propinol adenylate  (cytosol)
   Genes: ACSS3 or ACSS2 or ACSS1
   Evidence: PMID 10843999, 1924964, 2009071, 2884217, 7341659 Closed in the default model.

3. MAR08078
   H2O + OAA + propanoyl-CoA => 2-methylcitrate + CoA + H+  (cytosol)

4. MAR03800, EC 1.2.7.2
   2-oxobutyrate + CoA + NAD+ => CO2 + NADH + propanoyl-CoA  (mitochondria)
   Genes: BCKDHB and DLD and DBT and BCKDHA
   Evidence: PMID 2649080, 283398, 3718468, 9381974

5. MAR03212, EC 1.3.99.3
   FAD + propanoyl-CoA => acrylyl-CoA + FADH2  (mitochondria)
   Genes: ACAD10 or ACADM or ACADS or ACAD8 or ACAD9 or ACADSB or ACAD11 Closed in the default model.

6. MAR03797, EC 6.2.1.17
   AMP + PPi + propanoyl-CoA => ATP + CoA + propanoate  (mitochondria)
   Genes: ACSS3 or ACSS2 or ACSS1
   Evidence: PMID 10843999, 11150295, 1924964, 2009071, 7341659 Closed in the default model.

7. MAR04460, EC 6.2.1.1, 6.2.1.17
   ATP + H+ + propanoate => PPi + propinol adenylate  (mitochondria)
   Genes: ACSS3 or ACSS2 or ACSS1
   Evidence: PMID 10843999, 1924964, 2009071, 2884217, 7341659 Closed in the default model.

8. Formation of 2-Methyl-3-Oxo-Valeryl Coa, EC 2.3.1.9
   2 propanoyl-CoA <=> CoA + 2-Methyl-3-Oxo-Valeryl Coenzyme A  (mitochondria)
   Genes: ACAT1

9. Formation of 2-Methyl-3-Oxo-Valerate
   H2O + 2-Methyl-3-Oxo-Valeryl Coenzyme A => CoA + H+ + 2-Methyl-3-Oxo-Valerate  (mitochondria)

10. MAR04105, EC 4.1.1.9
   H+ + malonyl-CoA => acetyl-CoA + CO2  (cytosol)
   Genes: MLYCD
   Evidence: PMID 101148, 10455107, 15003260, 4180063, 4731972, 5578610, 9869665 Closed in the default model.

11. MAR04106, EC 4.1.1.9
   H+ + malonyl-CoA => acetyl-CoA + CO2  (mitochondria)
   Genes: MLYCD
   Evidence: PMID 101148, 10455107, 15003260, 4180063, 4731972, 5578610, 9869665

12. MAR04107, EC 4.1.1.9
   H+ + malonyl-CoA => acetyl-CoA + CO2  (peroxisome)
   Genes: MLYCD
   Evidence: PMID 101148, 10455107, 15003260, 4180063, 4731972, 5578610, 9869665 Closed in the default model.

13. MAR04459, EC 6.2.1.1, 6.2.1.17
   ATP + H+ + propanoate => PPi + propinol adenylate  (cytosol)
   Genes: ACSS3 or ACSS2 or ACSS1
   Evidence: PMID 10843999, 1924964, 2009071, 2884217, 7341659 Closed in the default model.

14. MAR04464, EC 4.1.1.4
   acetoacetate + H+ => acetone + CO2  (mitochondria)
   Evidence: PMID 4076528, 4624981, 963888

15. MAR04741, EC 3.1.2.4
   3-hydroxypropionyl-CoA + H2O => CoA + H+ + hydracrylate  (mitochondria)
   Genes: HIBCH
   Evidence: PMID 10989434, 8188708, 8824301

16. MAR04497, EC 1.1.1.59
   hydracrylate + NAD+ => 3-oxopropanoate + H+ + NADH  (mitochondria)
   Genes: DHCR24
   Evidence: PMID 13672942

17. MAR04282, EC 1.2.1.18, 1.2.1.27
   3-oxopropanoate + CoA + NAD+ => acetyl-CoA + CO2 + NADH  (mitochondria)
   Genes: ALDH6A1
   Evidence: PMID 10989432, 1527093, 2768248, 4285894

18. MAR09803
   2 H+ + malonyl-CoA + NADPH => H2O + NADP+ + 3-oxopropionyl-CoA  (mitochondria) Closed in the default model.

19. MAR09804, EC 1.1.1.-
   3-hydroxypropionyl-CoA + NADP+ => H+ + NADPH + 3-oxopropionyl-CoA  (mitochondria)
   Genes: HSD17B14 or HSD3B7 or DHRS2 or HTATIP2 or RDH10 or MDH1B or RDH12 or CBR4 or CTBP1 or RDH13 or BDH2 or HSD11B1L or SDR9C7 or SDR16C5 or HSD11B2 or SDR42E2 or SDR42E1 or WWOX or AKR1C1 or ADH5 or AKR1B10 or HSD17B11 or AKR1C4 or HSD17B8 or AKR1B15 or RDH14 Closed in the default model.

20. Acetate Coenzyme A Ligase (ADP-Forming), EC 6.2.1.13
   ATP + CoA + propanoate => ADP + Pi + propanoyl-CoA  (cytosol)
   Genes: ACSS2
   Evidence: PMID 10843999 Closed in the default model.

21. Formation of 2-Methyl-3-Hydroxy-Valerate
   H+ + NADH + 2-Methyl-3-Oxo-Valerate <=> NAD+ + 2-Methyl-3-Hydroxy-Valerate  (cytosol)

Genes: ACSS3, ACSS2, ACSS1, ACAD10, ACADM, ACADS, ACAD8, ACAD9, ACADSB, ACAD11, BCKDHB, DLD, DBT, BCKDHA, MLYCD, ALDH6A1, DHCR24, HIBCH, HSD17B14, HSD3B7, DHRS2, HTATIP2, RDH10, MDH1B, RDH12, CBR4, CTBP1, RDH13, BDH2, HSD11B1L, SDR9C7, SDR16C5, HSD11B2, SDR42E2, SDR42E1, WWOX, AKR1C1, ADH5, AKR1B10, HSD17B11, AKR1C4, HSD17B8, AKR1B15, RDH14, ACAT1

Subsystem: Propanoate metabolism